Degradation of flavonoids - Stenotrophomonas sp. 169
KEGG pathway steq00946
Organism: Stenotrophomonas sp. 169 (Prokaryotes > Bacteria > other Gammaproteobacteria > Stenotrophomonas)
Projected from a reference pathway through KEGG orthologs, so not all of it need apply to this organism.
Only part of this genome's gene assignments is listed here.
Class: Metabolism > Biosynthesis of other secondary metabolites

Flavonoids are polyphenolic compounds with the C6-C3-C6 skeleton structure. Natural flavonoids, including their O-glycoside and C-glycoside forms, are synthesized as plant secondary metabolites and thus ubiquitously found in foods of plant origin. Because of the potential health benefits of dietary flavonoids, there has been much interest in characterizing the involvement of gut microbiome and identifying key metabolites and their interactions. For example, equol metabolized from soy products is known to have estrogenic activity.

Reactions
* Daidzin => Daidzein. Daidzin + H2O <=> Daidzein + beta-D-Glucose (R13051, EC 3.2.1.21). Catalysed by beta-glucosidase: ICJ04_01790, ICJ04_08495, ICJ04_09165, ICJ04_09390, ICJ04_09415.
* Genistin => Genistein. Genistin + H2O <=> Genistein + beta-D-Glucose (R13052, EC 3.2.1.21). Catalysed by beta-glucosidase: ICJ04_01790, ICJ04_08495, ICJ04_09165, ICJ04_09390, ICJ04_09415.
* Isoquercitrin => Quercetin. Isoquercitrin + H2O <=> Quercetin + beta-D-Glucose (R13065, EC 3.2.1.21). Catalysed by beta-glucosidase: ICJ04_01790, ICJ04_08495, ICJ04_09165, ICJ04_09390, ICJ04_09415.
* Naringenin 7-O-beta-D-glucoside => Naringenin. Naringenin 7-O-beta-D-glucoside + H2O <=> Naringenin + beta-D-Glucose (R13081, EC 3.2.1.21). Catalysed by beta-glucosidase: ICJ04_01790, ICJ04_08495, ICJ04_09165, ICJ04_09390, ICJ04_09415.
